Methionine and cysteine metabolism in Megasphaera nov ERR1022370
Subsystem of AGORA2 Megasphaera nov ERR1022370, a genome-scale metabolic model of Megasphaera nov ERR1022370, version 2.01. It holds 14 reactions and 10 genes.
Reactions are grouped by the subsystem they have in other AGORA2 strains.

- S-Adenosyl-L-homocysteine + Water ⇌ Adenosine + L-homocysteine in the cytoplasm. Adenosylhomocysteinase (EC 3.3.1.1), encoded by ERR1022370.contigs.RAST.CDS.1535.
- O-Acetyl-L-homoserine + Reduced thioredoxin + thiosulfate(2-) ⇌ Acetate + proton + L-homocysteine + Sulfite + Oxidized thioredoxin in the cytoplasm. O-Acetyl-L-homoserine acetate-lyase (EC 2.5.1.49), encoded by ERR1022370.contigs.RAST.CDS.2502.
- O-Acetyl-L-serine + Reduced thioredoxin + thiosulfate(2-) ⇌ Acetate + L-cysteine + proton + Sulfite + Oxidized thioredoxin in the cytoplasm. cysteine synthase (Thiosulfate) (EC 2.5.1.47), encoded by ERR1022370.contigs.RAST.CDS.335.
- O-Acetyl-L-homoserine + L-cysteine → Acetate + L-cystathionine + proton in the cytoplasm. O-Acetyl-L-homoserine succinate-lyase (adding cysteine) (EC 2.5.1.48), encoded by ERR1022370.contigs.RAST.CDS.763.
- L-cysteine + O-Succinyl-L-homoserine ⇌ L-cystathionine + proton + Succinate in the cytoplasm. O-succinylhomoserine lyase reversible (EC 4.2.99.9), encoded by ERR1022370.contigs.RAST.CDS.763.
- 5-Methyltetrahydrofolate + L-homocysteine ⇌ proton + L-methionine + 5,6,7,8-Tetrahydrofolate in the cytoplasm. 5-MethyltetrahydrofolateL-homocysteine S-methyltransferase (EC 2.1.1.13), encoded by ERR1022370.contigs.RAST.CDS.1481.
- ATP + Water + L-methionine → S-Adenosyl-L-methionine + hydrogenphosphate + Diphosphate in the cytoplasm. Methionine Adenosyltransferase (EC 2.5.1.6), encoded by ERR1022370.contigs.RAST.CDS.1517.
- O-Acetyl-L-homoserine + Hydrogen sulfide → Acetate + proton + L-homocysteine in the cytoplasm. O-acetylhomoserine (thiol)-lyase (EC 2.5.1.49), encoded by ERR1022370.contigs.RAST.CDS.2502.
- L-homoserine + Succinyl-CoA → Coenzyme A + O-Succinyl-L-homoserine in the cytoplasm. homoserine O-succinyltransferase (EC 2.3.1.46), encoded by ERR1022370.contigs.RAST.CDS.2503.
- Hydrogen sulfide + O-Succinyl-L-homoserine → proton + L-homocysteine + Succinate in the cytoplasm. O-succinylhomoserine lyase (H2S), irreversible (EC 4.2.99.9), encoded by ERR1022370.contigs.RAST.CDS.2502.
- Water + O-Succinyl-L-homoserine → 2-Oxobutanoate + proton + Ammonium + Succinate in the cytoplasm. O-succinylhomoserine lyase (elimination), encoded by ERR1022370.contigs.RAST.CDS.763.
- Acetyl-CoA + L-serine → O-Acetyl-L-serine + Coenzyme A in the cytoplasm. Serine acetyltransferase (EC 2.3.1.30), encoded by ERR1022370.contigs.RAST.CDS.334.
- O-Acetyl-L-serine + Hydrogen sulfide → Acetate + L-cysteine + proton in the cytoplasm. cysteine synthase (EC 2.5.1.47), encoded by ERR1022370.contigs.RAST.CDS.335.
- L-serine → Ammonium + Pyruvate in the cytoplasm. L-Serine Ammonia-Lyase Ec:4.3.1.17, encoded by ERR1022370.contigs.RAST.CDS.604 and ERR1022370.contigs.RAST.CDS.605.